Glycerolipid metabolism - Salmonella enterica subsp. enterica serovar Typhimurium U288
KEGG pathway setu00561
Organism: Salmonella enterica subsp. enterica serovar Typhimurium U288 (Prokaryotes > Bacteria > Enterobacteria > Salmonella)
Projected from a reference pathway through KEGG orthologs, so not all of it need apply to this organism.
Only part of this genome's gene assignments is listed here.
Class: Metabolism > Lipid metabolism

## Reactions
sn-Glycerol 3-phosphate => 1-Acyl-sn-glycerol 3-phosphate. sn-Glycerol 3-phosphate + Acyl-CoA <=> 1-Acyl-sn-glycerol 3-phosphate + CoA (R00851, EC 2.3.1.15). Catalysed by glycerol-3-phosphate O-acyltransferase: STU288_21270.
1-Acyl-sn-glycerol 3-phosphate => Phosphatidate. Phosphatidate + CoA <=> 1-Acyl-sn-glycerol 3-phosphate + Acyl-CoA (R02241, EC 2.3.1.51). Catalysed by 1-acyl-sn-glycerol-3-phosphate acyltransferase: STU288_16070.
Glycerol => sn-Glycerol 3-phosphate. ATP + Glycerol <=> ADP + sn-Glycerol 3-phosphate (R00847, EC 2.7.1.30). Catalysed by glycerol kinase: glpK (STU288_20580).
Acyl phosphate + sn-Glycerol 3-phosphate => 1-Acyl-sn-glycerol 3-phosphate. Acyl phosphate + sn-Glycerol 3-phosphate <=> 1-Acyl-sn-glycerol 3-phosphate + Orthophosphate (R12241, EC 2.3.1.275). Catalysed by acyl phosphate:glycerol-3-phosphate acyltransferase: STU288_16250.
1,2-Diacyl-sn-glycerol => Phosphatidate. ATP + 1,2-Diacyl-sn-glycerol <=> ADP + Phosphatidate (R02240, EC 2.7.1.107). Catalysed by diacylglycerol kinase (ATP): STU288_21275.
Digalactosyl-diacylglycerol => 1,2-Diacyl-3-beta-D-galactosyl-sn-glycerol. Digalactosyl-diacylglycerol + H2O <=> 1,2-Diacyl-3-beta-D-galactosyl-sn-glycerol + D-Galactose (R04470, EC 3.2.1.22). Catalysed by alpha-galactosidase: STU288_21585.
Glycerol <=> Glycerone. Glycerol + NAD+ <=> Glycerone + NADH + H+ (R01034, EC 1.1.1.6). Catalysed by glycerol dehydrogenase: gldA (STU288_17835), gldA (STU288_20700).
D-Glycerate => 2-Phospho-D-glycerate. D-Glycerate + ATP <=> 2-Phospho-D-glycerate + ADP (R08572, EC 2.7.1.165). Catalysed by glycerate 2-kinase: STU288_11745, STU288_14975, STU288_16440.
Acyl-[acyl-carrier protein] => Acyl phosphate. Acyl-[acyl-carrier protein] + Orthophosphate <=> Acyl phosphate + Acyl-carrier protein (R12240, EC 2.3.1.274). Catalysed by phosphate acyltransferase: STU288_02290.
